Roseburia hominis A2-183 (liaochen1988/DFdynamics): Nucleotide Salvage Pathway
Organism: Roseburia hominis
59 reactions and 28 genes.
The model file names no subsystems; reactions are grouped by the subsystem or pathway that their identifiers have in BiGG, VMH, KEGG or MetaCyc, so a group may be only a fragment of its pathway.

reaction | equation | compartment | EC | gene rule | PMID
Adenylate Cyclase | ATP -> 3,5-cyclic AMP(1-) + Diphosphate | cytoplasm | 4.6.1.1 | g.26995.CDS.415 | -
ADPribose Diphosphatase | ADPribose + H2O -> AMP + 2 H+ + alpha-D-Ribose 5-phosphate | cytoplasm | 3.6.1.13 | g.26995.CDS.1752 | -
Cytidylate Kinase (CMP) | ATP + CMP <-> ADP + CDP | cytoplasm | 2.7.4.14, 2.7.4.25 | g.26995.CDS.1693 or g.26995.CDS.865 or g.26995.CDS.962 or g.26995.CDS.2703 or g.26995.CDS.1131 or g.26995.CDS.1249 | -
Nucleoside-Diphosphate Kinase (ATP:CDP) | ATP + CDP <-> ADP + CTP | cytoplasm | 2.7.4.6 | - | -
ribonucleoside-triphosphate reductase (CTP) | CTP + Reduced thioredoxin -> dCTP + H2O + Oxidized thioredoxin | cytoplasm | 1.17.4.2 | g.26995.CDS.693 | -
Nucleoside-Diphosphate Kinase (ATP:dCDP) | ATP + dCDP <-> ADP + dCTP | cytoplasm | 2.7.4.6 | - | -
Cytidylate Kinase (dCMP) | ATP + dCMP <-> ADP + dCDP | cytoplasm | 2.7.4.13, 2.7.4.14, 2.7.4.25 | g.26995.CDS.1693 or g.26995.CDS.865 or g.26995.CDS.962 or g.26995.CDS.2703 or g.26995.CDS.1131 or g.26995.CDS.1249 | -
Deoxyguanylate Kinase (dGMP:ATP) | ATP + dGMP <-> ADP + dGDP | cytoplasm | 2.7.4.12, 2.7.4.13, 2.7.4.8 | g.26995.CDS.3173 or g.26995.CDS.1397 | -
Nucleoside-Diphosphate Kinase (ATP:dGDP) | ATP + dGDP <-> ADP + dGTP | cytoplasm | 2.7.4.6 | - | -
Nucleoside triphosphate tripolyhydrolase | dGTP + H2O -> Deoxyguanosine + triphosphate(5-) | cytoplasm | 3.1.5.1 | g.26995.CDS.758 | -
Purine-Nucleoside Phosphorylase (Deoxyguanosine) | Deoxyguanosine + phosphate <-> 2-Deoxy-D-ribose 1-phosphate + Guanine | cytoplasm | 2.4.2.1, 2.4.2.4 | g.26995.CDS.1771 | -
Deoxyuridine Phosphorylase | Deoxyuridine + phosphate <-> 2-Deoxy-D-ribose 1-phosphate + uracil | cytoplasm | 2.4.2.1, 2.4.2.2, 2.4.2.3, 2.4.2.4 | g.26995.CDS.1155 or g.26995.CDS.1771 | -
Purine-Nucleoside Phosphorylase (Deoxyadenosine) | 2-deoxyadenosine + phosphate <-> 2-Deoxy-D-ribose 1-phosphate + Adenine | cytoplasm | 2.4.2.1 | g.26995.CDS.1771 | -
Purine-Nucleoside Phosphorylase (Deoxyinosine) | Deoxyinosine + phosphate <-> 2-Deoxy-D-ribose 1-phosphate + Hypoxanthine | cytoplasm | 2.4.2.1, 2.4.2.4 | g.26995.CDS.1771 | -
Hypoxanthine Phosphoribosyltransferase (Hypoxanthine) | Hypoxanthine + 5-Phospho-alpha-D-ribose 1-diphosphate -> IMP + Diphosphate | cytoplasm | 2.4.2.8 | g.26995.CDS.50 | -
5-Nucleotidase (IMP) | H2O + IMP -> Inosine + phosphate | cytoplasm | 3.1.3.5, 3.1.3.99 | g.26995.CDS.3035 | -
Purine-Nucleoside Phosphorylase (Inosine) | Inosine + phosphate <-> Hypoxanthine + alpha-D-Ribose 1-phosphate | cytoplasm | 2.4.2.1, 2.4.2.15 | g.26995.CDS.1771 | -
Purine-Nucleoside Phosphorylase (Adenosine) | Adenosine + phosphate <-> Adenine + alpha-D-Ribose 1-phosphate | cytoplasm | 2.4.2.1 | g.26995.CDS.1771 | -
adenine deaminase | Adenine + H2O + H+ -> Hypoxanthine + Ammonium | cytoplasm | 3.5.4.2 | g.26995.CDS.848 | -
Adenine Phosphoribosyltransferase | Adenine + 5-Phospho-alpha-D-ribose 1-diphosphate -> AMP + Diphosphate | cytoplasm | 2.4.2.7, 2.4.2.8 | 622312.4.peg.50 | -
Purine-Nucleoside Phosphorylase (Guanosine) | Guanosine + phosphate <-> Guanine + alpha-D-Ribose 1-phosphate | cytoplasm | 2.4.2.1, 2.4.2.15 | g.26995.CDS.1771 | -
Guanine Phosphoribosyltransferase | Guanine + 5-Phospho-alpha-D-ribose 1-diphosphate -> GMP + Diphosphate | cytoplasm | 2.4.2.22, 2.4.2.7, 2.4.2.8 | g.26995.CDS.50 | -
Guanylate Kinase (GMP:ATP) | ATP + GMP <-> ADP + GDP | cytoplasm | 2.7.4.8 | g.26995.CDS.3173 or g.26995.CDS.1397 | -
5-Nucleotidase (GMP) | GMP + H2O -> Guanosine + phosphate | cytoplasm | 3.1.3.5 | g.26995.CDS.3035 | -
Guanine Deaminase | Guanine + H2O + H+ -> Ammonium + Xanthine | cytoplasm | 3.5.4.3 | 536231.5.peg.291 | -
Purine-Nucleoside Phosphorylase (Xanthosine) | phosphate + xanthosine <-> alpha-D-Ribose 1-phosphate + Xanthine | cytoplasm | 2.4.2.-, 2.4.2.1 | g.26995.CDS.1771 | -
Pyrimidine-Nucleoside Phosphorylase (Uracil) | phosphate + Uridine <-> alpha-D-Ribose 1-phosphate + uracil | cytoplasm | 2.4.2.2, 2.4.2.3 | g.26995.CDS.1155 | -
Nucleoside-Diphosphate Kinase (ATP:GDP) | ATP + GDP <-> ADP + GTP | cytoplasm | 2.7.4.6 | - | -
Nucleoside-Diphosphate Kinase (ATP:UDP) | ATP + UDP <-> ADP + UTP | cytoplasm | 2.7.4.6 | - | -
ribonucleoside-triphosphate reductase (UTP) | Reduced thioredoxin + UTP -> dUTP + H2O + Oxidized thioredoxin | cytoplasm | 1.17.4.2 | g.26995.CDS.693 | -
DUTP Diphosphatase | dUTP + H2O -> dUMP + H+ + Diphosphate | cytoplasm | 3.6.1.-, 3.6.1.23, 3.6.1.9 | g.26995.CDS.1350 | -
5-Nucleotidase (dUMP) | dUMP + H2O -> Deoxyuridine + phosphate | cytoplasm | 3.1.3.5, 3.1.3.89 | g.26995.CDS.3035 | -
Deoxyuridine Kinase (ATP:Deoxyuridine) | ATP + Deoxyuridine -> ADP + dUMP + H+ | cytoplasm | 2.7.1.145, 2.7.1.21 | g.26995.CDS.372 | -
Thymidylate Synthase | dUMP + 5,10-Methylenetetrahydrofolate -> 7,8-Dihydrofolate + dTMP | cytoplasm | 2.1.1.45 | g.26995.CDS.12 | -
DTMP Kinase | ATP + dTMP -> ADP + dTDP | cytoplasm | 2.7.4.12, 2.7.4.13, 2.7.4.9 | - | -
Nucleoside-Diphosphate Kinase (ATP:dTDP) | ATP + dTDP <-> ADP + dTTP | cytoplasm | 2.7.4.6 | - | -
5-Nucleotidase (dTMP) | dTMP + H2O -> phosphate + Thymidine | cytoplasm | 3.1.3.35, 3.1.3.5, 3.1.3.89 | g.26995.CDS.3035 | -
Thymidine Kinase (ATP:Thymidine) | ATP + Thymidine -> ADP + dTMP + H+ | cytoplasm | 2.7.1.145, 2.7.1.21 | g.26995.CDS.372 | -
Nucleoside-Diphosphate Kinase (ATP:dUDP) | ATP + dUDP <-> ADP + dUTP | cytoplasm | 2.7.4.6 | - | -
Nucleoside-Diphosphate Kinase (ATP:dADP) | ATP + dADP <-> ADP + dATP | cytoplasm | 2.7.4.6 | - | -
Nicotinate-Nucleotide Adenylyltransferase | ATP + H+ + Nicotinate D-ribonucleotide -> Deamino-NAD+ + Diphosphate | cytoplasm | 2.7.7.1, 2.7.7.18 | g.26995.CDS.1507 | -
5-Nucleotidase (XMP) | H2O + Xanthosine 5-phosphate -> phosphate + xanthosine | cytoplasm | 3.1.3.5 | g.26995.CDS.3035 | -
5-Nucleotidase (dCMP) | dCMP + H2O -> Deoxycytidine + phosphate | cytoplasm | 3.1.3.5, 3.1.3.89 | g.26995.CDS.3035 | -
Deoxycytidine Deaminase | Deoxycytidine + H2O + H+ -> Deoxyuridine + Ammonium | cytoplasm | 3.5.4.5 | g.26995.CDS.1239 | -
5-Nucleotidase (CMP) | CMP + H2O -> Cytidine + phosphate | cytoplasm | 3.1.3.5, 3.1.3.91 | g.26995.CDS.3035 | -
Cytidine Deaminase | Cytidine + H2O + H+ -> Ammonium + Uridine | cytoplasm | 3.5.4.5 | g.26995.CDS.1239 | -
Uridine Kinase (ATP:Uridine) | ATP + Uridine -> ADP + H+ + UMP | cytoplasm | 2.7.1.213, 2.7.1.48 | g.26995.CDS.329 or g.26995.CDS.1369 | -
5-Nucleotidase (UMP) | H2O + UMP -> phosphate + Uridine | cytoplasm | 3.1.3.5 | g.26995.CDS.3035 | -
uridine kinase (GTP:Uridine) | GTP + Uridine -> GDP + H+ + UMP | cytoplasm | 2.7.1.48 | g.26995.CDS.329 or g.26995.CDS.1369 | -
UMP Kinase | ATP + UMP <-> ADP + UDP | cytoplasm | 2.7.4.14, 2.7.4.22, 2.7.4.4 | 585394.18.peg.1448 | -
ATPcytidine 5-Phosphotransferase | ATP + Cytidine -> ADP + CMP + H+ | cytoplasm | 2.7.1.213, 2.7.1.48 | g.26995.CDS.329 or g.26995.CDS.1369 | -
cytidine kinase (GTP) | Cytidine + GTP -> CMP + GDP + H+ | cytoplasm | 2.7.1.213, 2.7.1.48 | g.26995.CDS.329 or g.26995.CDS.1369 | -
5-Nucleotidase (dAMP) | dAMP(2-) + H2O -> 2-deoxyadenosine + phosphate | cytoplasm | 3.1.3.5, 3.1.3.89 | g.26995.CDS.3035 | -
Deoxyadenosine Deaminase | 2-deoxyadenosine + H2O + H+ -> Deoxyinosine + Ammonium | cytoplasm | 3.5.4.4 | 536231.5.peg.3468 | -
5-Nucleotidase (AMP) | AMP + H2O -> Adenosine + phosphate | cytoplasm | 3.1.3.5 | g.26995.CDS.3035 | -
Adenosine Deaminase | Adenosine + H2O + H+ -> Inosine + Ammonium | cytoplasm | 3.5.4.4 | 536231.5.peg.3468 | -
5-Nucleotidase (dGMP) | dGMP + H2O -> Deoxyguanosine + phosphate | cytoplasm | 3.1.3.5, 3.1.3.89 | g.26995.CDS.3035 | -
ribonucleoside-triphosphate reductase (ATP) | ATP + Reduced thioredoxin -> dATP + H2O + Oxidized thioredoxin | cytoplasm | 1.17.4.2 | g.26995.CDS.693 | -
ribonucleoside-triphosphate reductase (GTP) | GTP + Reduced thioredoxin -> dGTP + H2O + Oxidized thioredoxin | cytoplasm | 1.17.4.2 | g.26995.CDS.693 | -